# Mycolic acid biosynthesis - Bacillus thuringiensis HD-771
KEGG pathway bti00074
Organism: Bacillus thuringiensis HD-771 (Prokaryotes > Bacteria > Bacilli > Bacillus)
Projected from a reference pathway through KEGG orthologs, so not all of it need apply to this organism.
Class: Metabolism > Lipid metabolism

Mycolic acids are alpha-alkyl, beta-hydroxy long-chain fatty acids, which are essential components of the cell walls of mycobacteria and related bacteria such as Nocardia and Rhodococcus. The structures of mycolic acids are composed of a meromycolic chain and an alpha-branch. Functional groups and carbon chain lengths vary depending on the genus, species and strain levels of bacteria. Corynebacteria also synthesize mycolic acids, called corynomycolic acids, which are shorter and less modified than mycobacterial mycolic acids. In mycobacteria, the biosynthetic pathway starts with de novo synthesis and elongation of fatty acids by FAS I and FAS II, respectively. FAS II products undergo further elongation, desaturation and modification to produce meromycolic acids, while carboxylation of very-long-chain acyl-CoA further elongated by FAS I yields carboxyacyl-CoA (alpha-branch). Mycolic beta-ketoester formed by condensation of the activated meromycolic chain and the carboxylated acyl chain, upon reduction, leads to the mature mycolate, TMM (trehalose monomycolate). Mycolyltransferase (Ag85) then catalyzes the transfer of a mycolate from TMM to the cell wall arabinogalactan and to other TMMs to form mAGP and TDM (trehalose dimycolate), respectively.

Reactions
  Malonyl-CoA + Acyl-carrier protein => Malonyl-[acyl-carrier protein]. Malonyl-CoA + Acyl-carrier protein <=> CoA + Malonyl-[acyl-carrier protein] (R01626, EC 2.3.1.39). Catalysed by [acyl-carrier-protein] S-malonyltransferase: BTG_30525.
  Apo-[acyl-carrier protein] => Acyl-carrier protein. CoA + Apo-[acyl-carrier protein] <=> Adenosine 3',5'-bisphosphate + Acyl-carrier protein (R01625, EC 2.7.8.7). Catalysed by holo-[acyl-carrier protein] synthase: acpS (BTG_19740).

Other genes on the map
  BTG_03995: acyl-ACP desaturase [K03921; EC 1.14.19.2, 1.14.19.11, 1.14.19.26]

Compounds on the reference map, across all species
Acetyl-CoA; D-Glucose; Malonyl-CoA; Acyl-carrier protein; alpha,alpha-Trehalose; Malonyl-[acyl-carrier protein]; Long-chain acyl-CoA; Apo-[acyl-carrier protein]; Long-chain acyl-[acyl-carrier protein]; Very-long-chain acyl-CoA; Glucose monomycolate; Very-long-chain alpha-carboxyacyl-CoA; Long-chain 3-oxoacyl-[acyl-carrier protein]; Long-chain (3R)-3-hydroxyacyl-[acyl-carrier protein]; Long-chain trans-2-enoyl-[acyl-carrier protein]; Very-long-chain acyl-[acyl-carrier protein]; Very-long-chain 3-oxoacyl-[acyl-carrier protein]; Very-long-chain (3R)-3-hydroxyacyl-[acyl-carrier protein]; Very-long-chain trans-2-enoyl-[acyl-carrier protein]; Ultra-long-chain mono-unsaturated acyl-[acyl-carrier protein]; Ultra-long-chain mono-unsaturated 3-oxo-fatty acyl-[acyl-carrier protein]; Ultra-long-chain mono-unsaturated (3R)-3-hydroxyacyl-[acyl-carrier protein]; Ultra-long-chain mono-unsaturated trans-2-enoyl-[acyl-carrier protein]; Ultra-long-chain di-unsaturated acyl-[acyl-carrier protein]; Ultra-long-chain di-unsaturated 3-oxo-fatty acyl-[acyl-carrier protein]; Ultra-long-chain di-unsaturated (3R)-3-hydroxyacyl-[acyl-carrier protein]; Ultra-long-chain di-unsaturated trans-2-enoyl-[acyl-carrier protein]; Meromycolic acid; Meromycoloyl-[acp Pks13]; Trehalose mycolic-beta-ketoester; Trehalose monomycolate; Trehalose dimycolate; Mycolic acid; mAGP

Related pathways
  Fatty acid biosynthesis; Starch and sucrose metabolism
